Exchange and demand reactions in an organism or community that the file does not name
Subsystem of B_caccae (behzadk/ParaGEM), a genome-scale metabolic model of an organism or community that the file does not name. It holds 139 reactions.

Boundary reactions, extracellular space, both ways: (S)-Propane-1,2-diol; D-Glucose; H2O; H+; 2-Phosphoglycolate; L-Leucine; 3-Hydroxypropanoate; 4-Hydroxybenzoate; Chloride; L-Arabinose; Alpha-L-Arabinan (3 subunits); 4-Aminobutanoate; Acetaldehyde; Acetate; Choline; Phosphate; Adenosine; Inosine; Ammonium; Adenine; L-Malate; L-Asparagine; L-Cysteine; L-Glutamine; L-Arginine; Allantoin; Cys-Gly; Maltose; Maltotriose; Starch n=1200 repeat units (300 repeat units amylose, 900 repeat units amylopectin, corresponds to potatoe starch); Amylose (n=300 repeat units, alpha-1,4-glc); D Arabinose; Fe3+; L-Aspartate; Potassium; L-Proline; Methanol; Butyrate (n-C4:0); Calcium; Cellulose (n=6 repeating units); Choline sulfate; Citrate; Magnesium; Mn2+; Co2+; Zinc; Succinate; Formate; CO2; Cu2+; L-Cystathionine; L-Glutamate; Cytidine; Deoxyadenosine; Deoxyinosine; Decanoate (n-C10:0); Deoxycytidine; Deoxyguanosine; Dihydroxyacetone; D-Lactate; Deoxyribose; Deoxyuridine; D-Galacturonate; Ethanol; H2; Fe2+; Folate; L-Fucose; Fumarate; D-Galactose; Galactomannan(n=4 repeat units mannose, alpha-1,4 man); Galactomannan (n=600 repeat units mannose, alpha-1,4 man); Galactomannan(n=6 repeat units mannose, alpha-1,4 man); Galactitol; Reduced glutathione; D-Glucuronate; Beta-1,3/1,4-glucan (Barley, n=6, Glc beta1->3,4 Glc); Beta-1,3/1,4-glucan (Barley, n=4, Glc beta1->3,4 Glc); D-Glyceraldehyde; Glycine betaine; Glycolate; Glycogen (n=1500 repeat units) (glc alpha 1,4/6 glc); Glycerol; Guanosine; Oxidized glutathione; Hydrogen peroxide; Guanine; Hydrogen sulfide; 4-Hydroxyphenylacetate; L-Isoleucine; Alpha L Arabinan; Lactose; L-Lactate; Laminaribiose; Laminarin (n=30 repeat units, beta -1,3 glc); L-Lyxose; Maltohexaose; Maltotetraose; Mannotetraose; Melibiose; L-Methionine Sulfoxide; L-methionine-R-sulfoxide; Undecaprenyl-diphospho-N-acetylmuramoyl-(N-acetylglucosamine)-L-ala-D-glu-meso-2,6-diaminopimeloyl-D-ala-D-ala; Nitrous oxide; NMN; Nitrite; Nitrate; Nitric oxide; Uridine; Undecaprenyl diphosphate galactose-rhamnose-mannose-abequose-acetyl; Octanoate (n-C8:0); Phenylacetic acid; Propionate (n-C3:0); L-Prolinylglycine; Pullulan (n=1200 repeat units, alpha-1,4 and alph-1,6 bounds); Pyridoxal; Pyruvate; Sulfate; Raffinose; Ribitol; Spermidine; D-Ribose; L-Rhamnose; Sulfur; D-tartrate; Thymidine; Tmp; Toluene; Tetradecenoate (n-C14:1); Uracil; Xanthine; Xanthosine; Xylan (4 backbone units, 1 glcur side chain); Xylotriose; D-Xylose; Xylobiose.

Boundary reactions, cytosol, leaves the system: 4-Hydroxy-benzyl alcohol; 5'-deoxyribose; Lipoate (protein bound).